One subsystem of RAW264_7_v3 (chebaleksandr/MACROPHAGE_BI_2018), a genome-scale metabolic model of Mus musculus: 11 reactions and 6 genes.

reaction | equation | compartment | EC | gene rule | PMID
Adenosine deaminase | Adenosine + H2O + H+ => Inosine + Ammonium | cytoplasm | 3.5.4.4 | Ada | -
Purine-nucleoside phosphorylase (Inosine) | Inosine + Phosphate <=> Hypoxanthine + alpha-D-Ribose 1-phosphate | cytoplasm | 2.4.2.1, 2.4.2.15 | Pnp | -
Purine-nucleoside phosphorylase (Deoxyinosine) | Deoxyinosine + Phosphate <=> 2-Deoxy-D-ribose 1-phosphate + Hypoxanthine | cytoplasm | 2.4.2.1, 2.4.2.4 | Pnp | -
Purine-nucleoside phosphorylase (Deoxyadenosine) | Deoxyadenosine + Phosphate <=> 2-Deoxy-D-ribose 1-phosphate + Adenine | cytoplasm | 2.4.2.1 | Pnp | -
Purine-nucleoside phosphorylase (Deoxyguanosine) | Deoxyguanosine + Phosphate <=> 2-Deoxy-D-ribose 1-phosphate + Guanine | cytoplasm | 2.4.2.1, 2.4.2.4 | Pnp | -
Guanine deaminase | Guanine + H2O + H+ => Ammonium + Xanthine | cytoplasm | 3.5.4.3 | Gda | -
Purine-nucleoside phosphorylase (Guanosine) | Guanosine + Phosphate <=> Guanine + alpha-D-Ribose 1-phosphate | cytoplasm | 2.4.2.1, 2.4.2.15 | Pnp | -
5'-nucleotidase (IMP) | H2O + IMP => Inosine + Phosphate | cytoplasm | 3.1.3.5, 3.1.3.99 | (Nt5c2) or (S0001) or (S0001) | -
Xanthine oxidase | H2O + Hypoxanthine + O2 => Hydrogen peroxide + Xanthine | peroxisome | 1.17.3.2 | Xdh | -
Xanthine dehydrogenase, peroxisomal | H2O + NAD+ + Xanthine => H+ + NADH + Urate | peroxisome | 1.17.1.4 | Xdh | -
Xanthine  oxidase,peroxisomal | H2O + O2 + Xanthine => Hydrogen peroxide + Urate | peroxisome | 1.17.3.2 | Xdh | -

Subsystem: Purine Catabolism